One subsystem of B theta (franciscozorrilla/Chalmers-iGEM2018), a genome-scale metabolic model of an organism or community that the file does not name: 5 reactions.

reaction | equation | compartment | EC | gene rule | PMID
ATP:D-ribose 5-phosphotransferase | ATP + D-Ribose ⇌ ADP + alpha-D-Ribose 5-phosphate | c_bth | 2.7.1.15 | - | -
2-deoxy-D-ribose-5-phosphate acetaldehyde-lyase | 2-Deoxy-D-ribose 5-phosphate ⇌ Acetaldehyde + Glyceraldehyde 3-phosphate | c_bth | 4.1.2.4 | - | -
ATP:2-dehydro-3-deoxy-D-gluconate 6-phosphotransferase | 2-Dehydro-3-deoxy-D-gluconate + ATP ⇌ 2-Dehydro-3-deoxy-D-gluconate 6-phosphate + ADP | c_bth | 2.7.1.45 | - | -
6-Phospho-D-glucono-1,5-lactone lactonohydrolase | H2O + D-Glucono-1,5-lactone 6-phosphate ⇌ 6-Phospho-D-gluconate | c_bth | 3.1.1.31 | - | -
Deoxyribokinase | 2-Deoxy-D-ribose 5-phosphate + ADP ⇌ ATP + Deoxyribose | c_bth | 2.7.1.15 | - | -

Subsystem: Pentose phosphate pathway